One subsystem of Automatically generated from KEGG database (SysBioChalmers/RAVEN), a genome-scale metabolic model of an organism or community that the file does not name: 17 reactions.

1. cephalosporin-C acetylhdrolase, EC 3.1.1.41
   H2O + Cephalosporin C ⇌ Acetate + Deacetylcephalosporin C

2. acetyl-CoA:deacetylcephalosporin-C O-acetyltransferase, EC 2.3.1.175
   CoA + Cephalosporin C ⇌ Acetyl-CoA + Deacetylcephalosporin C

3. rxn03544, EC 1.14.11.26
   CO2 + Succinate + Deacetylcephalosporin C ⇌ O2 + 2-Oxoglutarate + DAOC

4. cephalosporin-C:2-oxoglutarate aminotransferase, EC 2.6.1.74
   2-Oxoglutarate + Cephalosporin C ⇌ D-Glutamate + 7-(5-Carboxyl-5-oxopentanyl)aminocephalosporinate

5. cephalosporin C:oxygen oxidoreductase (deaminating), EC 1.4.3.3
   H2O + O2 + Cephalosporin C ⇌ NH3 + H2O2 + 7-(5-Carboxyl-5-oxopentanyl)aminocephalosporinate

6. rxn05111
   H2O2 + 7-(5-Carboxyl-5-oxopentanyl)aminocephalosporinate ⇌ H2O + CO2 + 7-Glutarylaminocephalosporanate

7. (7R)-7-(4-carboxybutanamido)cephalosporanate amidohydrolase, EC 3.5.1.93
   H2O + 7-Glutarylaminocephalosporanate ⇌ Glutarate + 7-ACA

8. penicillin-N,2-oxoglutarate:oxygen oxidoreductase (ring-expanding), EC 1.14.20.1
   O2 + 2-Oxoglutarate + Penicillin N ⇌ H2O + CO2 + Succinate + DAOC

9. rxn03614
   O2 + 2-Oxoglutarate + O-Carbamoyl-deacetylcephalosporin C ⇌ CO2 + Succinate + 7a-Hydroxy-o-carbamoyl-deacetylcephalosporin C

10. rxn03615
   S-Adenosyl-homocysteine + Cephamycin C ⇌ S-Adenosyl-L-methionine + 7a-Hydroxy-o-carbamoyl-deacetylcephalosporin C

11. carbamoyl-phosphate:deacetylcephalosporin C carbamoyltransferase, EC 2.1.3.7
   Carbamoylphosphate + Deacetylcephalosporin C ⇌ Phosphate + O-Carbamoyl-deacetylcephalosporin C

12. rxn02896, EC 5.1.1.17
   Isopenicillin N ⇌ Penicillin N

13. L-2-aminohexanedioate:L-cysteine:L-valine ligase (AMP-forming, valine-inverting), EC 6.3.2.26
   H2O + 3 ATP + L-Cysteine + L-Valine + L-2-Aminoadipate ⇌ 3 PPi + 3 AMP + ACV

14. rxn03327, EC 1.21.3.1
   O2 + ACV ⇌ 2 H2O + Isopenicillin N

15. acyl-CoA:isopenicillin N N-acyltransferase, EC 2.3.1.164
   H2O + Acyl-CoA + Isopenicillin N ⇌ CoA + Penam + L-2-Aminoadipate

16. penicillin hydrolase, EC 3.5.2.6
   H2O + Penam ⇌ Penicilloic acid

17. penicillin amidohydrolase, EC 3.5.1.11
   H2O + Penam ⇌ Carboxylic acid + 6-Aminopenicillanate
   Note: General reaction

Subsystem: Penicillin and cephalosporin biosynthesis